One subsystem of Lactobacillus dextrinicus DSM 20335 (Tjmoutinho/Lactobacillus), a genome-scale metabolic model of Lapidilactobacillus dextrinicus DSM 20335: 5 reactions and 5 genes.
The model file names no subsystems; reactions are grouped by the subsystem or pathway that their identifiers have in BiGG, VMH, KEGG or MetaCyc, so a group may be only a fragment of its pathway.

1. ATP:shikimate 3-phosphotransferase, EC 2.7.1.71
   ATP + Shikimate ⇌ ADP + H+ + 3-phosphoshikimate  (cytosol)
   Genes: 1423738_._3_._peg_._1485

2. Shikimate:NADP+ 3-oxidoreductase, EC 1.1.1.25, 1.1.1.282
   NADP + Shikimate ⇌ NADPH + H+ + 3-Dehydroshikimate  (cytosol)
   Genes: 1423738_._3_._peg_._1490

3. 5-O-(1-Carboxyvinyl)-3-phosphoshikimate phosphate-lyase (chorismate-forming), EC 4.2.3.5
   5-O--1-Carboxyvinyl-3-phosphoshikimate → Phosphate + Chorismate  (cytosol)
   Genes: 1423738_._3_._peg_._1487

4. Phosphoenolpyruvate:D-erythrose-4-phosphate C-(1-carboxyvinyl)transferase (phosphate hydrolysing, 2-carboxy-2-oxoethyl-forming), EC 2.5.1.54, 4.1.2.15
   H2O + Phosphoenolpyruvate + D-Erythrose4-phosphate → Phosphate + DAHP  (cytosol)
   Genes: 1423738_._3_._peg_._1489

5. 2-Dehydro-3-deoxy-D-arabino-heptonate 7-phosphate phosphate-lyase (cyclyzing), EC 4.2.3.4
   DAHP → Phosphate + 5-Dehydroquinate  (cytosol)
   Genes: 1423738_._3_._peg_._1488

Subsystem: Phenylalanine, tyrosine and tryptophan biosynthesis